# Quorum sensing - Pseudomonas putida DLL-E4
KEGG pathway ppud02024
Organism: Pseudomonas putida DLL-E4 (Prokaryotes > Bacteria > other Gammaproteobacteria > Pseudomonas)
The steps and any description are KEGG's general ones. This genome's genes are matched to them by orthology.
Class: Cellular Processes > Cellular community - prokaryotes

Interactions and regulation (reference wiring, genes placed by orthology):
  Key: -> activation, -| inhibition, => induced expression, =| repressed expression, --- binding, -+- dissociation, ..> indirect effect, -/- lost interaction, ... state change.
  DW66_2384 [qseC]/DW66_4061 [qseC] -> DW66_2383 [qseB]/DW66_4062 [qseB]; DW66_4002 [kdpE] (phosphorylation)
  DW66_0432 [crp]/DW66_3549 [crp] => DW66_0094 [zur]

Genes:
  DW66_5127: RNA-binding protein Hfq [K03666]
  DW66_0426: anthranilate synthase component I [K01657; EC 4.1.3.27]
  DW66_0428: anthranilate synthase component II [K01658; EC 4.1.3.27]
  DW66_1790: phospho-2-dehydro-3-deoxyheptonate aldolase [K01626; EC 2.5.1.54]
  DW66_2155: phospho-2-dehydro-3-deoxyheptonate aldolase [K01626; EC 2.5.1.54]
  DW66_2894: phospho-2-dehydro-3-deoxyheptonate aldolase [K01626; EC 2.5.1.54]
  DW66_2384: integral membrane sensor signal transduction histidine kinase [K07645; EC 2.7.13.3]
  DW66_4061: integral membrane sensor signal transduction histidine kinase [K07645; EC 2.7.13.3]
  DW66_2383: transcriptional regulator [K07666]
  DW66_4062: two component transcriptional regulator [K07666]
  DW66_4002: two component transcriptional regulator [K07667]
  DW66_1351: P-type conjugative transfer protein TrbJ [K20266]
  DW66_1350: P-type conjugative transfer protein TrbL [K07344]
  DW66_0421: extracellular solute-binding protein [K02055]
  DW66_1084: extracellular solute-binding protein [K02055]
  DW66_1296: ABC transporter substrate-binding protein [K02055]
  DW66_1418: extracellular solute-binding protein [K02055]
  DW66_1656: ABC transporter substrate-binding protein [K02055]
  DW66_2411: extracellular solute-binding protein [K02055]
  DW66_2797: extracellular solute-binding protein [K02055]
  DW66_3702: extracellular solute-binding protein [K02055]
  DW66_0423: binding-protein-dependent transport system inner membrane protein [K02053]
  DW66_1081: binding-protein-dependent transport system inner membrane protein [K02053]
  DW66_1293: binding-protein-dependent transport system inner membrane protein [K02053]
  DW66_1415: binding-protein-dependent transport system inner membrane protein [K02053]
  DW66_1653: binding-protein-dependent transport system inner membrane protein [K02053]
  DW66_2415: binding-protein-dependent transport system inner membrane protein [K02053]
  DW66_3704: binding-protein-dependent transport system inner membrane protein [K02053]
  DW66_0422: binding-protein-dependent transport system inner membrane protein [K02054]
  DW66_1082: binding-protein-dependent transport system inner membrane protein [K02054]
  DW66_1294: binding-protein-dependent transport system inner membrane protein [K02054]
  DW66_1416: binding-protein-dependent transport system inner membrane protein [K02054]
  DW66_1654: binding-protein-dependent transport system inner membrane protein [K02054]
  DW66_2416: binding-protein-dependent transport system inner membrane protein [K02054]
  DW66_2659: ABC transporter permease [K02054]
  DW66_3703: binding-protein-dependent transport system inner membrane protein [K02054]
  DW66_0420: spermidine/putrescine ABC transporter ATPase [K02052]
  DW66_1083: spermidine/putrescine ABC transporter ATPase [K02052]
  DW66_1292: ABC transporter ATP-binding protein [K02052]
  DW66_1417: spermidine/putrescine ABC transporter ATPase [K02052]
  DW66_1652: ABC transporter ATP-binding protein [K02052]
  DW66_2417: ABC transporter ATP-binding protein [K02052]
  DW66_2656: polyamine ABC transporter ATP-binding protein [K02052]
  DW66_3705: Polyamine ABC transporter ATP-binding protein [K02052]
  DW66_4513: extracellular ligand-binding receptor [K01999]
  DW66_5103: extracellular ligand-binding receptor [K01999]
  DW66_4514: inner-membrane translocator [K01997]
  DW66_5102: inner-membrane translocator [K01997]
  DW66_4515: leucine/isoleucine/valine transporter, permease [K01998]
  DW66_5101: inner-membrane translocator [K01998]
  DW66_4516: leucine/isoleucine/valine transporter, ATP-binding subunit [K01995]
  DW66_5100: branched chain amino acid ABC transporter ATP-binding protein [K01995]
  DW66_4517: branched chain amino acid ABC transporter ATP-binding protein [K01996]
  DW66_5099: Branched chain amino acid ABC transporter ATP-binding protein [K01996]
  DW66_3552: AttM/AiiB protein [K13075; EC 3.1.1.81]
  DW66_4333: acyl coenzyme A synthetase 1 [K01897; EC 6.2.1.3]
  DW66_4334: acyl coenzyme A synthetase 2 [K01897; EC 6.2.1.3]
  DW66_0432: cAMP-regulatory protein [K10914]
  DW66_3549: transcriptional regulator CRP/FNR [K10914]
  DW66_0094: ferric uptake regulator protein [K09823]
  DW66_0533: GTP cyclohydrolase [K01497; EC 3.5.4.25]
  DW66_0525: riboflavin biosynthesis protein RibD [K11752; EC 3.5.4.26, 1.1.1.193]
  DW66_3374: Integral membrane protein [K09936]
  DW66_3348: RND efflux system outer membrane lipoprotein [K18139]
  DW66_4054: RND efflux system outer membrane lipoprotein [K18139]
  DW66_4657: RND efflux system outer membrane lipoprotein [K18139]
  DW66_4817: RND efflux system outer membrane lipoprotein [K18139]
  DW66_0018: inner membrane protein translocase component YidC [K03217]
  DW66_0450: Preprotein translocase subunit SecE [K03073]
  DW66_0484: preprotein translocase subunit SecY [K03076]
  DW66_0863: preprotein translocase subunit YajC [K03210]
  DW66_4738: preprotein translocase subunit SecA [K03070; EC 7.4.2.8]
  DW66_5348: signal recognition particle-docking protein FtsY [K03110]
  DW66_5290: preprotein translocase subunit SecB [K03071]
  DW66_1061: signal recognition particle protein [K03106; EC 3.6.5.4]
  DW66_1394: signal recognition particle protein [K03106; EC 3.6.5.4]
